De Novo Triacylglycerol Biosynthesis TG(i-21:0/12:0/13:0) (SMP0107570, PW108611)

Organism: Rattus norvegicus
Category: Metabolic

Summary:
A triglyceride (TG, triacylglycerol, TAG, or triacylglyceride) is an ester derived from glycerol and three fatty acids. Triglycerides are the main constituents of body fat in humans and other animals, as well as vegetable fat. They are also present in the blood to enable the bidirectional transference of adipose fat and blood glucose from the liver, and are a major component of human skin oils (Wikipedia). De novo biosynthesis of triglycerides is also known as the phosphatidic acid pathway, and it is mainly associated with the liver and adipose tissue. All membrane-localized enzymes are coloured dark green in the image. First, dihydroxyacetone phosphate (or glycerone phosphate) from glycolysis is used by the cytosolic enzyme glycerol-3-phosphate dehydrogenase [NAD(+)] to synthesize sn-glycerol 3-phosphate. Second, the mitochondrial outer membrane enzyme glycerol-3-phosphate acyltransferase esterifies an acyl-group to the sn-1 position of sn-glycerol 3-phosphate to form 1-acyl-sn-glycerol 3-phosphate (lysophosphatidic acid or LPA). The next three steps are localized to the endoplasmic reticulum membrane. The enzyme 1-acyl-sn-glycerol-3-phosphate acyltransferase converts LPA into phosphatidic acid (1,2-diacyl-sn-glycerol 3-phosphate) by esterifying an acyl-group to the sn-2 position of the glycerol backbone. Next, magnesium-dependent phosphatidate phosphatase catalyzes the conversion of phosphatidic acid into diacylglycerol. Last, the enzyme diacylglycerol O-acyltransferase synthesizes triacylglycerol from diacylglycerol and a fatty acyl-CoA.

Steps:
1. NADH + Dihydroxyacetone phosphate + Hydrogen Ion => NAD + Glycerol 3-phosphate; catalysed by Glycerol-3-phosphate dehydrogenase [NAD(+)], cytoplasmic (Gpd1l)
2. Isoheneicosanoyl-CoA + Glycerol 3-phosphate => Coenzyme A + LPA(i-21:0/0:0); catalysed by Glycerol-3-phosphate acyltransferase 2, mitochondrial (Gpat2)
3. Transport: LPA(i-21:0/0:0) [Mitochondrial Outer Membrane] => LPA(i-21:0/0:0) [Endoplasmic Reticulum Membrane]
4. LPA(i-21:0/0:0) + Lauroyl-CoA => Coenzyme A + PA(i-21:0/12:0); catalysed by 1-acylglycerol-3-phosphate O-acyltransferase 1
5. Water + PA(i-21:0/12:0) => DG(i-21:0/12:0/0:0) + Phosphate; catalysed by Lipin 2
6. DG(i-21:0/12:0/0:0) + Tridecanoyl-CoA => Coenzyme A + TG(i-21:0/12:0/13:0); catalysed by Diacylglycerol O-acyltransferase (Dgat1)

Linked pathways:
Glycolysis via Dihydroxyacetone phosphate

Proteins:
Glycerol-3-phosphate dehydrogenase [NAD(+)] (Gpd1l, D3ZAP9); Glycerol-3-phosphate acyltransferase 2, mitochondrial (Gpat2, D3ZI76); 1-acylglycerol-3-phosphate O-acyltransferase 1; Lipin 2; Diacylglycerol O-acyltransferase 1 (Dgat1, Q9ERM3)

Metabolites:
Coenzyme A; DG(i-21:0/12:0/0:0); Dihydroxyacetone phosphate; Glycerol 3-phosphate; Hydrogen Ion; Isoheneicosanoyl-CoA; LPA(i-21:0/0:0); Lauroyl-CoA; NAD; NADH; PA(i-21:0/12:0); Phosphate; TG(i-21:0/12:0/13:0); Tridecanoyl-CoA; Water